Amino Acid Metabolism in an organism or community that the file does not name
Subsystem of C3R12 (sirno/niche_expansion_data), a genome-scale metabolic model of an organism or community that the file does not name. It holds 4 reactions and 4 genes.
The model file names no subsystems; reactions are grouped by the subsystem or pathway that their identifiers have in BiGG, VMH, KEGG or MetaCyc, so a group may be only a fragment of its pathway.

1. L-alanine dehydrogenase (ALAD_L), EC 1.4.1.1
   L-Alanine + H2O + NAD+ -> H+ + NADH + Ammonium + Pyruvate  (cytosol)
   Genes: SEED_fig_6666666_304729_peg_658

2. Carboxyspermidine dehydrogenase (CSPMDDH), EC 1.5.1.43
   L-Aspartate 4-semialdehyde + H+ + NADPH + Putrescine -> H2O + NADP+ + Carboxyspermidine  (cytosol)
   Genes: SEED_fig_6666666_304729_peg_3329

3. Carboxynorspermidine decarboxylase (CSPMDDC), EC 4.1.1.96
   H+ + Carboxyspermidine -> CO2 + Spermidine  (cytosol)
   Genes: SEED_fig_6666666_304729_peg_3328

4. Ornithine transacetylase (ORNTAC), EC 2.3.1.35
   N2-Acetyl-L-ornithine + L-Glutamate <-> N-Acetyl-L-glutamate + Ornithine  (cytosol)
   Genes: SEED_fig_6666666_304729_peg_1898

Genes: SEED_fig_6666666_304729_peg_658, SEED_fig_6666666_304729_peg_3328, SEED_fig_6666666_304729_peg_3329, SEED_fig_6666666_304729_peg_1898